A KEGG organism pathway
Organism: Mycobacterium tuberculosis CCDC5079 (Prokaryotes > Bacteria > Actinomycetota > Mycobacterium)
Derived from the reference map by orthology, which does not show that the pathway is active here.

## Reaction sequence 1
1) Acetyl-CoA <=> Acetyl phosphate. Acetyl-CoA + Orthophosphate <=> CoA + Acetyl phosphate (R00230, EC 2.3.1.8). Catalysed by phosphate acetyltransferase: CFBS_0424.
2) Acetyl phosphate <=> Acetate. ATP + Acetate <=> ADP + Acetyl phosphate (R00315, EC 2.7.2.1). Catalysed by acetate kinase: ackA (CFBS_0425).

## Further reactions
L-Cysteate => Taurine. L-Cysteate <=> Taurine + CO2 (R01682, EC 4.1.1.15). Catalysed by glutamate decarboxylase: gadB (CFBS_3649).
L-Glutamate => 2-Oxoglutarate. L-Glutamate + NAD+ + H2O <=> 2-Oxoglutarate + Ammonia + NADH + H+ (R00243, EC 1.4.1.2). Catalysed by glutamate dehydrogenase: gdh (CFBS_2623).
Taurine => 5-L-Glutamyl-taurine. (5-L-Glutamyl)-peptide + Taurine <=> Peptide + 5-L-Glutamyl-taurine (R01687, EC 2.3.2.2). Catalysed by gamma-glutamyltranspeptidase / glutathione hydrolase: ggtA (CFBS_0812), ggtB (CFBS_2534).
L-Alanine <=> Pyruvate. L-Alanine + NAD+ + H2O <=> Pyruvate + Ammonia + NADH + H+ (R00396, EC 1.4.1.1). Catalysed by alanine dehydrogenase: ald (CFBS_2937).
3-Sulfino-L-alanine => Hypotaurine. 3-Sulfino-L-alanine <=> Hypotaurine + CO2 (R02466, EC 4.1.1.15). Catalysed by glutamate decarboxylase: gadB.

Name of this pathway: Taurine and hypotaurine metabolism - Mycobacterium tuberculosis CCDC5079
KEGG pathway mtur00430
Class: Metabolism > Metabolism of other amino acids

## Modules complete in this genome
Phosphate acetyltransferase-acetate kinase pathway, acetyl-CoA => acetate (M00579)
